One subsystem of AGORA2 Enterococcus faecalis 2630V05, a genome-scale metabolic model of Enterococcus faecalis 2630V05, version 2.01: 109 reactions and 6 genes.

1. 2-methylpropionyl-ACPmalonyl-[acyl-carrier-protein] C-acyltransferase (decarboxylating), EC 2.3.1.41
   2-methylpropionyl-ACP,isobutyryl-ACP + H+ + Malonyl-[acyl-carrier protein] -> 4-methyl-3-oxo-pentanoyl-ACP + acyl carrier protein + CO2  (cytosol)
   Genes: Q9M_RS11170 and (Q9M_RS11415 or Q9M_RS11145)
   MetaNetX MNXR47568

2. 4-methyl-3-oxo-pentanoyl-ACPNADP+ oxidoreductase, EC 1.1.1.100
   4-methyl-3-oxo-pentanoyl-ACP + H+ + NADPH <-> 4-methyl-3-hydroxy-pentanoyl-ACP + NADP+  (cytosol)
   Genes: Q9M_RS11150
   MetaNetX MNXR27684

3. 3-methylbutanoyl-ACPmalonyl-[acyl-carrier-protein] C-acyltransferase (decarboxylating), EC 2.3.1.41
   3-methylbutanoyl-ACP,isovaleryl-ACP + H+ + Malonyl-[acyl-carrier protein] -> 5-methyl-3-oxo-hexanoyl-ACP + acyl carrier protein + CO2  (cytosol)
   Genes: Q9M_RS11170 and (Q9M_RS11415 or Q9M_RS11145)
   MetaNetX MNXR47561

4. 5-methyl-3-oxo-hexanoyl-ACPNADP+ oxidoreductase, EC 1.1.1.100
   5-methyl-3-oxo-hexanoyl-ACP + H+ + NADPH <-> 5-methyl-3-hydroxy-hexanoyl-ACP + NADP+  (cytosol)
   Genes: Q9M_RS11150
   MetaNetX MNXR27659

5. 5-methyl-3-hydroxy-hexanoyl-ACP hydro-lyase, EC 4.2.1.59
   5-methyl-3-hydroxy-hexanoyl-ACP -> 5-methyl-trans-hex-2-enoyl-ACP + H2O  (cytosol)
   MetaNetX MNXR27660

6. 5-methyl-trans-hex-2-enoyl-ACPNAD+ oxidoreductase (A-specific), EC 1.3.1.9
   5-methyl-trans-hex-2-enoyl-ACP + H+ + NADH -> 5-methyl-hexanoyl-ACP + NAD+  (cytosol)
   Genes: Q9M_RS11410
   MetaNetX MNXR27713

7. 5-methyl-hexanoyl-ACPmalonyl-[acyl-carrier-protein] C-acyltransferase (decarboxylating), EC 2.3.1.41
   5-methyl-hexanoyl-ACP + H+ + Malonyl-[acyl-carrier protein] -> 7-methyl-3-oxo-octanoyl-ACP + acyl carrier protein + CO2  (cytosol)
   Genes: Q9M_RS11170 and (Q9M_RS11415 or Q9M_RS11145)
   MetaNetX MNXR47562

8. 7-methyl-3-oxo-octanoyl-ACPNADP+ oxidoreductase, EC 1.1.1.100
   7-methyl-3-oxo-octanoyl-ACP + H+ + NADPH <-> 7-methyl-3-hydroxy-octanoyl-ACP + NADP+  (cytosol)
   Genes: Q9M_RS11150
   MetaNetX MNXR27663

9. 7-methyl-3-hydroxy-octanoyl-ACP hydro-lyase, EC 4.2.1.59
   7-methyl-3-hydroxy-octanoyl-ACP -> 7-methyl-trans-oct-2-enoyl-ACP + H2O  (cytosol)
   MetaNetX MNXR27664

10. 7-methyl-trans-oct-2-enoyl-ACPNAD+ oxidoreductase (A-specific), EC 1.3.1.9
   7-methyl-trans-oct-2-enoyl-ACP + H+ + NADH -> 7-methyl-octanoyl-ACP + NAD+  (cytosol)
   Genes: Q9M_RS11410
   MetaNetX MNXR27714

11. 7-methyl-octanoyl-ACPmalonyl-[acyl-carrier-protein] C-acyltransferase (decarboxylating), EC 2.3.1.41
   7-methyl-octanoyl-ACP + H+ + Malonyl-[acyl-carrier protein] -> 9-methyl-3-oxo-decanoyl-ACP + acyl carrier protein + CO2  (cytosol)
   Genes: Q9M_RS11170 and (Q9M_RS11145 or Q9M_RS11415)
   MetaNetX MNXR47563

12. 9-methyl-3-oxo-decanoyl-ACPNADP+ oxidoreductase, EC 1.1.1.100
   9-methyl-3-oxo-decanoyl-ACP + H+ + NADPH <-> 9-methyl-3-hydroxy-decanoyl-ACP + NADP+  (cytosol)
   Genes: Q9M_RS11150
   MetaNetX MNXR27667

13. 9-methyl-3-hydroxy-decanoyl-ACP hydro-lyase, EC 4.2.1.59
   9-methyl-3-hydroxy-decanoyl-ACP -> 9-methyl-trans-dec-2-enoyl-ACP + H2O  (cytosol)
   MetaNetX MNXR27668

14. 9-methyl-trans-dec-2-enoyl-ACPNAD+ oxidoreductase (A-specific), EC 1.3.1.9
   9-methyl-trans-dec-2-enoyl-ACP + H+ + NADH -> 9-methyl-decanoyl-ACP + NAD+  (cytosol)
   Genes: Q9M_RS11410
   MetaNetX MNXR27715

15. 9-methyl-decanoyl-ACPmalonyl-[acyl-carrier-protein] C-acyltransferase (decarboxylating), EC 2.3.1.41
   9-methyl-decanoyl-ACP + H+ + Malonyl-[acyl-carrier protein] -> 11-methyl-3-oxo-dodecanoyl-ACP + acyl carrier protein + CO2  (cytosol)
   Genes: (Q9M_RS11145 or Q9M_RS11415) and Q9M_RS11170
   MetaNetX MNXR47564

16. 11-methyl-3-oxo-dodecanoyl-ACPNADP+ oxidoreductase, EC 1.1.1.100
   11-methyl-3-oxo-dodecanoyl-ACP + H+ + NADPH <-> 11-methyl-3-hydroxy-dodecanoyl-ACP + NADP+  (cytosol)
   Genes: Q9M_RS11150
   MetaNetX MNXR27671

17. 11-methyl-3-hydroxy-dodecanoyl-ACP hydro-lyase, EC 4.2.1.59
   11-methyl-3-hydroxy-dodecanoyl-ACP -> 11-methyl-trans-dodec-2-enoyl-ACP + H2O  (cytosol)
   MetaNetX MNXR27672

18. 11-methyl-trans-dodec-2-enoyl-ACPNAD+ oxidoreductase (A-specific), EC 1.3.1.9
   11-methyl-trans-dodec-2-enoyl-ACP + H+ + NADH -> 11-methyl-dodecanoyl-ACP + NAD+  (cytosol)
   Genes: Q9M_RS11410
   MetaNetX MNXR27716

19. 11-methyl-dodecanoyl-ACPmalonyl-[acyl-carrier-protein] C-acyltransferase (decarboxylating), EC 2.3.1.41
   11-methyl-dodecanoyl-ACP + H+ + Malonyl-[acyl-carrier protein] -> 13-methyl-3-oxo-tetra-decanoyl-ACP + acyl carrier protein + CO2  (cytosol)
   Genes: (Q9M_RS11415 or Q9M_RS11145) and Q9M_RS11170
   MetaNetX MNXR47565

20. 13-methyl-3-oxo-tetra-decanoyl-ACPNADP+ oxidoreductase, EC 1.1.1.100
   13-methyl-3-oxo-tetra-decanoyl-ACP + H+ + NADPH <-> 13-methyl-3-hydroxy-tetra-decanoyl-ACP + NADP+  (cytosol)
   Genes: Q9M_RS11150
   MetaNetX MNXR27675

21. 13-methyl-3-hydroxy-tetra-decanoyl-ACP hydro-lyase, EC 4.2.1.59
   13-methyl-3-hydroxy-tetra-decanoyl-ACP -> 13-methyl-trans-tetra-dec-2-enoyl-ACP + H2O  (cytosol)
   MetaNetX MNXR27676

22. 13-methyl-trans-tetra-dec-2-enoyl-ACPNAD+ oxidoreductase (A-specific), EC 1.3.1.9
   13-methyl-trans-tetra-dec-2-enoyl-ACP + H+ + NADH -> 13-methyl-tetra-decanoyl-ACP + NAD+  (cytosol)
   Genes: Q9M_RS11410
   MetaNetX MNXR27717

23. 13-methyl-tetra-decanoyl-ACPmalonyl-[acyl-carrier-protein] C-acyltransferase (decarboxylating), EC 2.3.1.41
   13-methyl-tetra-decanoyl-ACP + H+ + Malonyl-[acyl-carrier protein] -> 15-methyl-3-oxo-hexa-decanoyl-ACP + acyl carrier protein + CO2  (cytosol)
   Genes: Q9M_RS11170 and (Q9M_RS11145 or Q9M_RS11415)
   MetaNetX MNXR47566

24. 15-methyl-3-oxo-hexa-decanoyl-ACPNADP+ oxidoreductase, EC 1.1.1.100
   15-methyl-3-oxo-hexa-decanoyl-ACP + H+ + NADPH <-> 15-methyl-3-hydroxy-hexa-decanoyl-ACP + NADP+  (cytosol)
   Genes: Q9M_RS11150
   MetaNetX MNXR27679

25. 15-methyl-3-hydroxy-hexa-decanoyl-ACP hydro-lyase, EC 4.2.1.59
   15-methyl-3-hydroxy-hexa-decanoyl-ACP -> 15-methyl-trans-hexa-dec-2-enoyl-ACP + H2O  (cytosol)
   MetaNetX MNXR27680

26. 15-methyl-trans-hexa-dec-2-enoyl-ACPNAD+ oxidoreductase (A-specific), EC 1.3.1.9
   15-methyl-trans-hexa-dec-2-enoyl-ACP + H+ + NADH -> 15-methyl-hexa-decanoyl-ACP + NAD+  (cytosol)
   Genes: Q9M_RS11410
   MetaNetX MNXR27718

27. 4-methyl-3-oxo-hexanoyl-ACPmalonyl-[acyl-carrier-protein] C-acyltransferase (decarboxylating), EC 2.3.1.41
   2-methylbutanoyl-ACP,2-methylbutyryl-ACP + H+ + Malonyl-[acyl-carrier protein] -> 4-methyl-3-oxo-hexanoyl-ACP + acyl carrier protein + CO2  (cytosol)
   Genes: Q9M_RS11170 and (Q9M_RS11145 or Q9M_RS11415)
   MetaNetX MNXR47554

28. 4-methyl-3-oxo-hexanoyl-ACPNADP+ oxidoreductase, EC 1.1.1.100
   4-methyl-3-oxo-hexanoyl-ACP + H+ + NADPH <-> 4-methyl-3-hydroxy-hexanoyl-ACP + NADP+  (cytosol)
   Genes: Q9M_RS11150
   MetaNetX MNXR27634

29. 4-methyl-3-hydroxy-hexanoyl-ACP hydro-lyase, EC 4.2.1.59
   4-methyl-3-hydroxy-hexanoyl-ACP -> 4-methyl-trans-hex-2-enoyl-ACP + H2O  (cytosol)
   MetaNetX MNXR27635

30. 4-methyl-trans-hex-2-enoyl-ACPNAD+ oxidoreductase (A-specific), EC 1.3.1.9
   4-methyl-trans-hex-2-enoyl-ACP + H+ + NADH -> 4-methyl-hexanoyl-ACP + NAD+  (cytosol)
   Genes: Q9M_RS11410
   MetaNetX MNXR27707

31. 4-methyl-hexanoyl-ACPmalonyl-[acyl-carrier-protein] C-acyltransferase (decarboxylating), EC 2.3.1.41
   4-methyl-hexanoyl-ACP + H+ + Malonyl-[acyl-carrier protein] -> 6-methyl-3-oxo-octanoyl-ACP + acyl carrier protein + CO2  (cytosol)
   Genes: Q9M_RS11170 and (Q9M_RS11145 or Q9M_RS11415)
   MetaNetX MNXR47555

32. 6-methyl-3-oxo-octanoyl-ACPNADP+ oxidoreductase, EC 1.1.1.100
   6-methyl-3-oxo-octanoyl-ACP + H+ + NADPH <-> 6-methyl-3-hydroxy-octanoyl-ACP + NADP+  (cytosol)
   Genes: Q9M_RS11150
   MetaNetX MNXR27638

33. 6-methyl-3-hydroxy-octanoyl-ACP hydro-lyase, EC 4.2.1.59
   6-methyl-3-hydroxy-octanoyl-ACP -> 6-methyl-trans-oct-2-enoyl-ACP + H2O  (cytosol)
   MetaNetX MNXR27639

34. 6-methyl-trans-oct-2-enoyl-ACPNAD+ oxidoreductase (A-specific), EC 1.3.1.9
   6-methyl-trans-oct-2-enoyl-ACP + H+ + NADH -> 6-methyl-octanoyl-ACP + NAD+  (cytosol)
   Genes: Q9M_RS11410
   MetaNetX MNXR27708

35. 6-methyl-octanoyl-ACPmalonyl-[acyl-carrier-protein] C-acyltransferase (decarboxylating), EC 2.3.1.41
   6-methyl-octanoyl-ACP + H+ + Malonyl-[acyl-carrier protein] -> 8-methyl-3-oxo-decanoyl-ACP + acyl carrier protein + CO2  (cytosol)
   Genes: Q9M_RS11170 and (Q9M_RS11145 or Q9M_RS11415)
   MetaNetX MNXR47556

36. 8-methyl-3-oxo-decanoyl-ACPNADP+ oxidoreductase, EC 1.1.1.100
   8-methyl-3-oxo-decanoyl-ACP + H+ + NADPH <-> 8-methyl-3-hydroxy-decanoyl-ACP + NADP+  (cytosol)
   Genes: Q9M_RS11150
   MetaNetX MNXR27642

37. 8-methyl-3-hydroxy-decanoyl-ACP hydro-lyase, EC 4.2.1.59
   8-methyl-3-hydroxy-decanoyl-ACP -> 8-methyl-trans-dec-2-enoyl-ACP + H2O  (cytosol)
   MetaNetX MNXR27643

38. 8-methyl-trans-dec-2-enoyl-ACPNAD+ oxidoreductase (A-specific), EC 1.3.1.9
   8-methyl-trans-dec-2-enoyl-ACP + H+ + NADH -> 8-methyl-decanoyl-ACP + NAD+  (cytosol)
   Genes: Q9M_RS11410
   MetaNetX MNXR27709

39. 8-methyl-decanoyl-ACPmalonyl-[acyl-carrier-protein] C-acyltransferase (decarboxylating), EC 2.3.1.41
   8-methyl-decanoyl-ACP + H+ + Malonyl-[acyl-carrier protein] -> 10-methyl-3-oxo-dodecanoyl-ACP + acyl carrier protein + CO2  (cytosol)
   Genes: Q9M_RS11170 and (Q9M_RS11415 or Q9M_RS11145)
   MetaNetX MNXR47557

40. 10-methyl-3-oxo-dodecanoyl-ACPNADP+ oxidoreductase, EC 1.1.1.100
   10-methyl-3-oxo-dodecanoyl-ACP + H+ + NADPH <-> 10-methyl-3-hydroxy-dodecanoyl-ACP + NADP+  (cytosol)
   Genes: Q9M_RS11150
   MetaNetX MNXR27646

41. 10-methyl-3-hydroxy-dodecanoyl-ACP hydro-lyase, EC 4.2.1.59
   10-methyl-3-hydroxy-dodecanoyl-ACP -> 10-methyl-trans-dodec-2-enoyl-ACP + H2O  (cytosol)
   MetaNetX MNXR27647

42. 10-methyl-trans-dodec-2-enoyl-ACPNAD+ oxidoreductase (A-specific), EC 1.3.1.9
   10-methyl-trans-dodec-2-enoyl-ACP + H+ + NADH -> 10-methyl-dodecanoyl-ACP + NAD+  (cytosol)
   Genes: Q9M_RS11410
   MetaNetX MNXR27710

43. 10-methyl-dodecanoyl-ACPmalonyl-[acyl-carrier-protein] C-acyltransferase (decarboxylating), EC 2.3.1.41
   10-methyl-dodecanoyl-ACP + H+ + Malonyl-[acyl-carrier protein] -> 12-methyl-3-oxo-tetra-decanoyl-ACP + acyl carrier protein + CO2  (cytosol)
   Genes: Q9M_RS11170 and (Q9M_RS11145 or Q9M_RS11415)
   MetaNetX MNXR47558

44. 12-methyl-3-oxo-tetra-decanoyl-ACPNADP+ oxidoreductase, EC 1.1.1.100
   12-methyl-3-oxo-tetra-decanoyl-ACP + H+ + NADPH <-> 12-methyl-3-hydroxy-tetra-decanoyl-ACP + NADP+  (cytosol)
   Genes: Q9M_RS11150
   MetaNetX MNXR27650

45. 12-methyl-3-hydroxy-tetra-decanoyl-ACP hydro-lyase, EC 4.2.1.59
   12-methyl-3-hydroxy-tetra-decanoyl-ACP -> 12-methyl-trans-tetra-dec-2-enoyl-ACP + H2O  (cytosol)
   MetaNetX MNXR27651

46. 12-methyl-trans-tetra-dec-2-enoyl-ACPNAD+ oxidoreductase (A-specific), EC 1.3.1.9
   12-methyl-trans-tetra-dec-2-enoyl-ACP + H+ + NADH -> 12-methyl-tetra-decanoyl-ACP + NAD+  (cytosol)
   Genes: Q9M_RS11410
   MetaNetX MNXR27711

47. 12-methyl-tetra-decanoyl-ACPmalonyl-[acyl-carrier-protein] C-acyltransferase (decarboxylating), EC 2.3.1.41
   12-methyl-tetra-decanoyl-ACP + H+ + Malonyl-[acyl-carrier protein] -> 14-methyl-3-oxo-hexa-decanoyl-ACP + acyl carrier protein + CO2  (cytosol)
   Genes: Q9M_RS11170 and (Q9M_RS11415 or Q9M_RS11145)
   MetaNetX MNXR47559

48. 14-methyl-3-oxo-hexa-decanoyl-ACPNADP+ oxidoreductase, EC 1.1.1.100
   14-methyl-3-oxo-hexa-decanoyl-ACP + H+ + NADPH <-> 14-methyl-3-hydroxy-hexa-decanoyl-ACP + NADP+  (cytosol)
   Genes: Q9M_RS11150
   MetaNetX MNXR27654

49. 14-methyl-3-hydroxy-hexa-decanoyl-ACP hydro-lyase, EC 4.2.1.59
   14-methyl-3-hydroxy-hexa-decanoyl-ACP -> 14-methyl-trans-hexa-dec-2-enoyl-ACP + H2O  (cytosol)
   MetaNetX MNXR27655

50. 14-methyl-trans-hexa-dec-2-enoyl-ACPNAD+ oxidoreductase (A-specific), EC 1.3.1.9
   14-methyl-trans-hexa-dec-2-enoyl-ACP + H+ + NADH -> 14-methyl-hexa-decanoyl-ACP + NAD+  (cytosol)
   Genes: Q9M_RS11410
   MetaNetX MNXR27712

51. 10-methyl-trans-undec-2-enoyl-ACPNAD+ oxidoreductase (A-specific), EC 1.3.1.9
   10-methyl-trans-undec-2-enoyl-ACP + H+ + NADH -> 10-methyl-undecanoyl-ACP + NAD+  (cytosol)
   Genes: Q9M_RS11410
   MetaNetX MNXR27722

52. 10-methyl-undecanoyl-ACPmalonyl-[acyl-carrier-protein] C-acyltransferase (decarboxylating), EC 2.3.1.41
   10-methyl-undecanoyl-ACP + H+ + Malonyl-[acyl-carrier protein] -> 12-methyl-3-oxo-tridecanoyl-ACP + acyl carrier protein + CO2  (cytosol)
   Genes: (Q9M_RS11415 or Q9M_RS11145) and Q9M_RS11170
   MetaNetX MNXR47572

53. 12-methyl-3-oxo-tridecanoyl-ACPNADP+ oxidoreductase, EC 1.1.1.100
   12-methyl-3-oxo-tridecanoyl-ACP + H+ + NADPH <-> 12-methyl-3-hydroxy-tridecanoyl-ACP + NADP+  (cytosol)
   Genes: Q9M_RS11150
   MetaNetX MNXR27700

54. 12-methyl-trans-tridec-2-enoyl-ACPNAD+ oxidoreductase (A-specific), EC 1.3.1.9
   12-methyl-trans-tridec-2-enoyl-ACP + H+ + NADH -> 12-methyl-tridecanoyl-ACP + NAD+  (cytosol)
   Genes: Q9M_RS11410
   MetaNetX MNXR27723

55. 12-methyl-tridecanoyl-ACPmalonyl-[acyl-carrier-protein] C-acyltransferase (decarboxylating), EC 2.3.1.41
   12-methyl-tridecanoyl-ACP + H+ + Malonyl-[acyl-carrier protein] -> 14-methyl-3-oxo-pentadecanoyl-ACP + acyl carrier protein + CO2  (cytosol)
   Genes: (Q9M_RS11145 or Q9M_RS11415) and Q9M_RS11170
   MetaNetX MNXR47573

56. 14-methyl-3-oxo-pentadecanoyl-ACPNADP+ oxidoreductase, EC 1.1.1.100
   14-methyl-3-oxo-pentadecanoyl-ACP + H+ + NADPH <-> 14-methyl-3-hydroxy-pentadecanoyl-ACP + NADP+  (cytosol)
   Genes: Q9M_RS11150
   MetaNetX MNXR27704

57. 14-methyl-trans-pentadec-2-enoyl-ACPNAD+ oxidoreductase (A-specific), EC 1.3.1.9
   14-methyl-trans-pentadec-2-enoyl-ACP + H+ + NADH -> 14-methyl-pentadecanoyl-ACP + NAD+  (cytosol)
   Genes: Q9M_RS11410
   MetaNetX MNXR27724

58. 4-methyl-trans-pent-2-enoyl-ACPNAD+ oxidoreductase (A-specific), EC 1.3.1.9
   4-methyl-trans-pent-2-enoyl-ACP + H+ + NADH -> 4-methyl-pentanoyl-ACP + NAD+  (cytosol)
   Genes: Q9M_RS11410
   MetaNetX MNXR27719

59. 4-methyl-pentanoyl-ACPmalonyl-[acyl-carrier-protein] C-acyltransferase (decarboxylating), EC 2.3.1.41
   4-methyl-pentanoyl-ACP + H+ + Malonyl-[acyl-carrier protein] -> 6-methyl-3-oxo-heptanoyl-ACP + acyl carrier protein + CO2  (cytosol)
   Genes: Q9M_RS11170 and (Q9M_RS11145 or Q9M_RS11415)
   MetaNetX MNXR47569

60. 6-methyl-3-oxo-heptanoyl-ACPNADP+ oxidoreductase, EC 1.1.1.100
   6-methyl-3-oxo-heptanoyl-ACP + H+ + NADPH <-> 6-methyl-3-hydroxy-heptanoyl-ACP + NADP+  (cytosol)
   Genes: Q9M_RS11150
   MetaNetX MNXR27688

61. 6-methyl-trans-hept-2-enoyl-ACPNAD+ oxidoreductase (A-specific), EC 1.3.1.9
   6-methyl-trans-hept-2-enoyl-ACP + H+ + NADH -> 6-methyl-heptanoyl-ACP + NAD+  (cytosol)
   Genes: Q9M_RS11410
   MetaNetX MNXR27720

62. 6-methyl-heptanoyl-ACPmalonyl-[acyl-carrier-protein] C-acyltransferase (decarboxylating), EC 2.3.1.41
   6-methyl-heptanoyl-ACP + H+ + Malonyl-[acyl-carrier protein] -> 8-methyl-3-oxo-nonanoyl-ACP + acyl carrier protein + CO2  (cytosol)
   Genes: (Q9M_RS11145 or Q9M_RS11415) and Q9M_RS11170
   MetaNetX MNXR47570

63. 8-methyl-3-oxo-nonanoyl-ACPNADP+ oxidoreductase, EC 1.1.1.100
   8-methyl-3-oxo-nonanoyl-ACP + H+ + NADPH <-> 8-methyl-3-hydroxy-nonanoyl-ACP + NADP+  (cytosol)
   Genes: Q9M_RS11150
   MetaNetX MNXR27692

64. 8-methyl-trans-non-2-enoyl-ACPNAD+ oxidoreductase (A-specific), EC 1.3.1.9
   8-methyl-trans-non-2-enoyl-ACP + H+ + NADH -> 8-methyl-nonanoyl-ACP + NAD+  (cytosol)
   Genes: Q9M_RS11410
   MetaNetX MNXR27721

65. 8-methyl-nonanoyl-ACPmalonyl-[acyl-carrier-protein] C-acyltransferase (decarboxylating), EC 2.3.1.41
   8-methyl-nonanoyl-ACP + H+ + Malonyl-[acyl-carrier protein] -> 10-methyl-3-oxo-undecanoyl-ACP + acyl carrier protein + CO2  (cytosol)
   Genes: (Q9M_RS11415 or Q9M_RS11145) and Q9M_RS11170
   MetaNetX MNXR47571

66. 10-methyl-3-oxo-undecanoyl-ACPNADP+ oxidoreductase, EC 1.1.1.100
   10-methyl-3-oxo-undecanoyl-ACP + H+ + NADPH <-> 10-methyl-3-hydroxy-undecanoyl-ACP + NADP+  (cytosol)
   Genes: Q9M_RS11150
   MetaNetX MNXR27696

67. Fatty-Acid- Coenzyme A Ligase (Tetradecanoate), EC 6.2.1.3
   ATP + CoA + tetradecanoate (n-C14:0) -> AMP + Diphosphate + Tetradecanoyl-CoA (n-C14:0CoA)  (cytosol)
   Genes: Q9M_RS11955

68. C160 Fatty Acid Activation, EC 6.2.1.3
   ATP + CoA + Hexadecanoate (n-C16:0) -> AMP + Palmitoyl-CoA (n-C16:0CoA) + Diphosphate  (cytosol)
   Genes: Q9M_RS11955

69. Fatty-Acid- Coenzyme A Ligase (Hexadecenoate)
   ATP + CoA + Hexadecenoate (n-C16:1) <-> AMP + Hexadecenoyl-CoA (n-C16:1CoA) + Diphosphate  (cytosol)
   Genes: Q9M_RS11955
   MetaNetX MNXR99156

70. C180 Fatty Acid Activation, EC 6.2.1.3
   ATP + CoA + octadecanoate (n-C18:0) -> AMP + Diphosphate + Stearoyl-CoA (n-C18:0CoA)  (cytosol)
   Genes: Q9M_RS11955

71. C181 Fatty Acid Activation, EC 6.2.1.3
   ATP + CoA + octadecenoate (n-C18:1) -> AMP + Octadecenoyl-CoA (n-C18:1CoA) + Diphosphate  (cytosol)
   Genes: Q9M_RS11955

72. fatty-acid--CoA ligase (ANTEISO15), EC 6.2.1.3
   ATP + CoA + Fatty acid (Anteiso-C15:0) <-> fa4coa,Anteiso-C15:0 CoA Anteisopentadecanoyl-CoA + AMP + Diphosphate  (cytosol)
   Genes: Q9M_RS11955
   MetaNetX MNXR27602

73. fatty-acid--CoA ligase (ANTEISO17), EC 6.2.1.3
   ATP + CoA + Fatty acid (Anteiso-C17:0) <-> fa12coa,Anteiso-C17:0 CoA Anteisoheptadecanoyl-CoA + AMP + Diphosphate  (cytosol)
   Genes: Q9M_RS11955
   MetaNetX MNXR27605

74. fatty-acid--CoA ligase (ISO14), EC 6.2.1.3
   ATP + CoA + Fatty acid (Iso-C14:0) <-> AMP + fa1coa,Iso-C14:0 CoA Isotetradecanoyl-CoA + Diphosphate  (cytosol)
   Genes: Q9M_RS11955
   MetaNetX MNXR27601

75. fatty-acid--CoA ligase (ISO15), EC 6.2.1.3
   ATP + CoA + Fatty acid (Iso-C15:0) <-> AMP + fa3coa,Iso-C15:0 CoA Isopentadecanoyl-CoA + Diphosphate  (cytosol)
   Genes: Q9M_RS11955
   MetaNetX MNXR27603

76. fatty-acid--CoA ligase (ISO16), EC 6.2.1.3
   ATP + CoA + Fatty acid (iso-C16:0) <-> AMP + fa6coa,Iso-C16:0 CoA Isohexadecanoyl-CoA + Diphosphate  (cytosol)
   Genes: Q9M_RS11955
   MetaNetX MNXR27604

77. fatty-acid--CoA ligase (ISO17), EC 6.2.1.3
   ATP + CoA + Fatty acid (Iso-C17:0) <-> AMP + fa11coa, Iso-C17:0 CoA Isoheptadecanoyl-CoA + Diphosphate  (cytosol)
   Genes: Q9M_RS11955
   MetaNetX MNXR27606

78. beta-ketoacyl-ACP synthase, EC 2.3.1.41
   Acetyl-ACP + H+ + Malonyl-[acyl-carrier protein] -> acyl carrier protein + Acetoacetyl-ACP + CO2  (cytosol)
   Genes: (Q9M_RS11145 or Q9M_RS11415) and Q9M_RS11170
   MetaNetX MNXR83172

79. 3-oxoacyl-[acyl-carrier-protein] reductase (n-C4:0), EC 1.1.1.100
   Acetoacetyl-ACP + H+ + NADPH <-> (3R)-3-Hydroxyacyl-[acyl-carrier protein] + NADP+  (cytosol)
   Genes: Q9M_RS11150
   MetaNetX MNXR74285

80. 3-hydroxyacyl-[acyl-carrier-protein] dehydratase (n-C4:0), EC 4.2.1.59
   (3R)-3-Hydroxyacyl-[acyl-carrier protein] -> But-2-enoyl-[acyl-carrier protein] + H2O  (cytosol)
   MetaNetX MNXR71008

81. enoyl-[acyl-carrier-protein] reductase (NADH) (n-C4:0), EC 1.3.1.9
   But-2-enoyl-[acyl-carrier protein] + H+ + NADH -> Butyryl-ACP (n-C4:0ACP) + NAD+  (cytosol)
   Genes: Q9M_RS11410

82. 3-oxoacyl-[acyl-carrier-protein] synthase (n-C6:0), EC 2.3.1.41
   Butyryl-ACP (n-C4:0ACP) + H+ + Malonyl-[acyl-carrier protein] -> 3-Oxohexanoyl-[acyl-carrier protein] + acyl carrier protein + CO2  (cytosol)
   Genes: Q9M_RS11170 and (Q9M_RS11145 or Q9M_RS11415)
   MetaNetX MNXR81385

83. 3-oxoacyl-[acyl-carrier-protein] reductase (n-C6:0), EC 1.1.1.100
   3-Oxohexanoyl-[acyl-carrier protein] + H+ + NADPH <-> (R)-3-Hydroxyhexanoyl-[acyl-carrier protein] + NADP+  (cytosol)
   Genes: Q9M_RS11150
   MetaNetX MNXR68190

84. 3-hydroxyacyl-[acyl-carrier-protein] dehydratase (n-C6:0), EC 4.2.1.59
   (R)-3-Hydroxyhexanoyl-[acyl-carrier protein] -> H2O + trans-Hex-2-enoyl-[acyl-carrier protein]  (cytosol)
   MetaNetX MNXR68177

85. enoyl-[acyl-carrier-protein] reductase (NADH) (n-C6:0), EC 1.3.1.9
   H+ + NADH + trans-Hex-2-enoyl-[acyl-carrier protein] -> Hexanoyl-ACP (n-C6:0ACP) + NAD+  (cytosol)
   Genes: Q9M_RS11410
   MetaNetX MNXR68780

86. 3-oxoacyl-[acyl-carrier-protein] synthase (n-C8:0), EC 2.3.1.41
   H+ + Hexanoyl-ACP (n-C6:0ACP) + Malonyl-[acyl-carrier protein] -> 3-Oxooctanoyl-[acyl-carrier protein] + acyl carrier protein + CO2  (cytosol)
   Genes: (Q9M_RS11145 or Q9M_RS11415) and Q9M_RS11170
   MetaNetX MNXR81386

87. 3-oxoacyl-[acyl-carrier-protein] reductase (n-C8:0), EC 1.1.1.100
   3-Oxooctanoyl-[acyl-carrier protein] + H+ + NADPH <-> (R)-3-Hydroxyoctanoyl-[acyl-carrier protein] + NADP+  (cytosol)
   Genes: Q9M_RS11150
   MetaNetX MNXR68191

88. 3-hydroxyacyl-[acyl-carrier-protein] dehydratase (n-C8:0), EC 4.2.1.59
   (R)-3-Hydroxyoctanoyl-[acyl-carrier protein] -> H2O + trans-Oct-2-enoyl-[acyl-carrier protein]  (cytosol)
   MetaNetX MNXR68178

89. enoyl-[acyl-carrier-protein] reductase (NADH) (n-C8:0), EC 1.3.1.9
   H+ + NADH + trans-Oct-2-enoyl-[acyl-carrier protein] -> NAD+ + Octanoyl-ACP (n-C8:0ACP)  (cytosol)
   Genes: Q9M_RS11410
   MetaNetX MNXR68782

90. 3-oxoacyl-[acyl-carrier-protein] synthase (n-C10:0), EC 2.3.1.41
   H+ + Malonyl-[acyl-carrier protein] + Octanoyl-ACP (n-C8:0ACP) -> 3-Oxodecanoyl-[acyl-carrier protein] + acyl carrier protein + CO2  (cytosol)
   Genes: Q9M_RS11170 and (Q9M_RS11415 or Q9M_RS11145)
   MetaNetX MNXR81380

91. 3-oxoacyl-[acyl-carrier-protein] reductase (n-C10:0), EC 1.1.1.100
   3-Oxodecanoyl-[acyl-carrier protein] + H+ + NADPH <-> (R)-3-Hydroxydecanoyl-[acyl-carrier protein] + NADP+  (cytosol)
   Genes: Q9M_RS11150
   MetaNetX MNXR68183

92. 3-hydroxyacyl-[acyl-carrier-protein] dehydratase (n-C10:0), EC 4.2.1.59
   (R)-3-Hydroxydecanoyl-[acyl-carrier protein] -> H2O + trans-Dec-2-enoyl-[acyl-carrier protein]  (cytosol)
   MetaNetX MNXR68167

93. enoyl-[acyl-carrier-protein] reductase (NADH) (n-C10:0), EC 1.3.1.9
   H+ + NADH + trans-Dec-2-enoyl-[acyl-carrier protein] -> Decanoyl-ACP (n-C10:0ACP) + NAD+  (cytosol)
   Genes: Q9M_RS11410
   MetaNetX MNXR68768

94. 3-oxoacyl-[acyl-carrier-protein] synthase (n-C12:0), EC 2.3.1.41
   Decanoyl-ACP (n-C10:0ACP) + H+ + Malonyl-[acyl-carrier protein] -> 3-Oxododecanoyl-[acyl-carrier protein] + acyl carrier protein + CO2  (cytosol)
   Genes: (Q9M_RS11145 or Q9M_RS11415) and Q9M_RS11170
   MetaNetX MNXR81381

95. 3-oxoacyl-[acyl-carrier-protein] reductase (n-C12:0), EC 1.1.1.100
   3-Oxododecanoyl-[acyl-carrier protein] + H+ + NADPH <-> (R)-3-Hydroxydodecanoyl-[acyl-carrier protein] + NADP+  (cytosol)
   Genes: Q9M_RS11150
   MetaNetX MNXR68184

96. 3-hydroxyacyl-[acyl-carrier-protein] dehydratase (n-C12:0), EC 4.2.1.59
   (R)-3-Hydroxydodecanoyl-[acyl-carrier protein] -> H2O + trans-Dodec-2-enoyl-[acyl-carrier protein]  (cytosol)
   MetaNetX MNXR68168

97. enoyl-[acyl-carrier-protein] reductase (NADH) (n-C12:0), EC 1.3.1.9
   H+ + NADH + trans-Dodec-2-enoyl-[acyl-carrier protein] -> Dodecanoyl-ACP (n-C12:0ACP) + NAD+  (cytosol)
   Genes: Q9M_RS11410
   MetaNetX MNXR68770

98. 3-oxoacyl-[acyl-carrier-protein] synthase (n-C14:0), EC 2.3.1.41
   Dodecanoyl-ACP (n-C12:0ACP) + H+ + Malonyl-[acyl-carrier protein] -> 3-Oxotetradecanoyl-[acyl-carrier protein] + acyl carrier protein + CO2  (cytosol)
   Genes: (Q9M_RS11415 or Q9M_RS11145) and Q9M_RS11170
   MetaNetX MNXR81382

99. 3-oxoacyl-[acyl-carrier-protein] reductase (n-C14:0), EC 1.1.1.100
   3-Oxotetradecanoyl-[acyl-carrier protein] + H+ + NADPH <-> (R)-3-Hydroxytetradecanoyl-[acyl-carrier protein] + NADP+  (cytosol)
   Genes: Q9M_RS11150
   MetaNetX MNXR68185

100. 3-hydroxyacyl-[acyl-carrier-protein] dehydratase (n-C14:0), EC 4.2.1.59
   (R)-3-Hydroxytetradecanoyl-[acyl-carrier protein] -> H2O + trans-Tetradec-2-enoyl-[acyl-carrier protein]  (cytosol)
   MetaNetX MNXR68170

101. enoyl-[acyl-carrier-protein] reductase (NADH) (n-C14:0), EC 1.3.1.9
   H+ + NADH + trans-Tetradec-2-enoyl-[acyl-carrier protein] -> Myristoyl-ACP (n-C14:0ACP) + NAD+  (cytosol)
   Genes: Q9M_RS11410
   MetaNetX MNXR68773

102. 3-oxoacyl-[acyl-carrier-protein] synthase (n-C16:0), EC 2.3.1.41
   H+ + Malonyl-[acyl-carrier protein] + Myristoyl-ACP (n-C14:0ACP) -> 3-Oxohexadecanoyl-[acyl-carrier protein] + acyl carrier protein + CO2  (cytosol)
   Genes: Q9M_RS11170 and (Q9M_RS11415 or Q9M_RS11145)
   MetaNetX MNXR81383

103. 3-oxoacyl-[acyl-carrier-protein] reductase (n-C16:0), EC 1.1.1.100
   3-Oxohexadecanoyl-[acyl-carrier protein] + H+ + NADPH <-> R-3-hydroxypalmitoyl-[acyl-carrier protein] + NADP+  (cytosol)
   Genes: Q9M_RS11150
   MetaNetX MNXR68186

104. 3-hydroxyacyl-[acyl-carrier-protein] dehydratase (n-C16:0), EC 4.2.1.59
   R-3-hydroxypalmitoyl-[acyl-carrier protein] -> H2O + trans-Hexadec-2-enoyl-[acyl-carrier protein]  (cytosol)
   MetaNetX MNXR68172

105. enoyl-[acyl-carrier-protein] reductase (NADH) (n-C16:0), EC 1.3.1.9
   H+ + NADH + trans-Hexadec-2-enoyl-[acyl-carrier protein] -> NAD+ + Palmitoyl-ACP (n-C16:0ACP)  (cytosol)
   Genes: Q9M_RS11410
   MetaNetX MNXR74372

106. 3-oxoacyl-[acyl-carrier-protein] synthase (n-C18:0), EC 2.3.1.41
   H+ + Malonyl-[acyl-carrier protein] + Palmitoyl-ACP (n-C16:0ACP) -> 3-Oxooctadecanoyl-[acyl-carrier protein] + acyl carrier protein + CO2  (cytosol)
   Genes: Q9M_RS11170 and (Q9M_RS11145 or Q9M_RS11415)
   MetaNetX MNXR79893

107. 3-oxoacyl-[acyl-carrier-protein] reductase (n-C18:0), EC 1.1.1.100
   3-Oxooctadecanoyl-[acyl-carrier protein] + H+ + NADPH <-> (R)-3-Hydroxyoctadecanoyl-[acyl-carrier protein] + NADP+  (cytosol)
   Genes: Q9M_RS11150
   MetaNetX MNXR27735

108. 3-hydroxyacyl-[acyl-carrier-protein] dehydratase (n-C18:0), EC 4.2.1.59
   (R)-3-Hydroxyoctadecanoyl-[acyl-carrier protein] -> H2O + trans-octadec-2-enoyl-[acyl-carrier protein]  (cytosol)
   MetaNetX MNXR27736

109. enoyl-[acyl-carrier-protein] reductase (NADH) (n-C18:0), EC 1.3.1.9
   H+ + NADH + trans-octadec-2-enoyl-[acyl-carrier protein] -> NAD+ + Octadecanoyl-ACP (n-C18:0ACP)  (cytosol)
   Genes: Q9M_RS11410
   MetaNetX MNXR27738

Genes: Q9M_RS11150, Q9M_RS11170, Q9M_RS11415, Q9M_RS11145, Q9M_RS11410, Q9M_RS11955

Subsystem: Fatty acid synthesis